Bacillus subtilis subsp. subtilis str. 168 SEED model (ModelSEED/ProjectNotebooks): genome-scale metabolic model of Bacillus subtilis subsp. subtilis str. 168
File Bacillus subtilis subsp. subtilis str. 168.xml in the GitHub repository ModelSEED/ProjectNotebooks.

The model has 1233 reactions, 1207 metabolites and 845 genes. Metabolites by compartment: cytosol 776, extracellular 431.
The model file names no subsystems; reactions are grouped by the subsystem or pathway that their identifiers have in BiGG, VMH, KEGG or MetaCyc, so a group may be only a fragment of its pathway.

Subsystems (reactions, genes):
- Transport: 245, 247
- Exchange and demand reactions: 216, 0
- Reactions with no subsystem: 213, 154
- Purine metabolism: 59, 42
- Pyrimidine metabolism: 51, 34
- Cysteine and methionine metabolism: 23, 18
- Glycine, serine and threonine metabolism: 20, 23
- Arginine and proline metabolism: 19, 21
- Pentose and glucuronate interconversions: 18, 17
- Fatty acid elongation: 18, 4
- Alanine, aspartate and glutamate metabolism: 17, 22
- Pentose phosphate pathway: 15, 12
- Phenylalanine, tyrosine and tryptophan biosynthesis: 14, 16
- Glycolysis / Gluconeogenesis: 14, 17
- Pantothenate and CoA biosynthesis: 13, 14
- Histidine metabolism: 13, 15
- Valine, leucine and isoleucine degradation: 12, 12
- Amino sugar and nucleotide sugar metabolism: 12, 12
- Terpenoid backbone biosynthesis: 11, 8
- Glyoxylate and dicarboxylate metabolism: 11, 18
- Nicotinate and nicotinamide metabolism: 11, 10
- Porphyrin and chlorophyll metabolism: 10, 13
- Galactose metabolism: 10, 8
- Lysine biosynthesis: 9, 9
- Starch and sucrose metabolism: 9, 9
- Riboflavin metabolism: 9, 6
- Fructose and mannose metabolism: 8, 7
- Folate biosynthesis: 8, 10
- Valine, leucine and isoleucine biosynthesis: 7, 8
- Thiamine metabolism: 7, 7
- Propanoate metabolism: 6, 6
- One carbon pool by folate: 6, 4
- Ascorbate and aldarate metabolism: 5, 6
- Citrate cycle (TCA cycle): 5, 7
- Glycerophospholipid metabolism: 5, 3
- Ubiquinone and other terpenoid-quinone biosynthesis: 4, 6
- Fatty Acid Degradation: 4, 8
- Butanoate metabolism: 4, 5
- Biotin metabolism: 4, 4
- Glutathione metabolism: 3, 3
- D-Glutamine and D-glutamate metabolism: 3, 4
- Lysine degradation: 3, 7
- beta-Alanine metabolism: 3, 3
- Sulfur metabolism: 3, 4
- Taurine and hypotaurine metabolism: 3, 2
- Glycerolipid metabolism: 3, 6
- fatty acid alpha-oxidation I: 3, 3
- Methane metabolism: 3, 4
- Synthesis and degradation of ketone bodies: 3, 4
- Pyruvate metabolism: 3, 5
- Peptidoglycan biosynthesis: 3, 3
- D-Alanine metabolism: 2, 2
- Nitrogen metabolism: 2, 2
- Streptomycin biosynthesis: 2, 2
- Biosynthesis of siderophore group nonribosomal peptides: 2, 2
- superpathway of chorismate metabolism: 2, 2
- Fatty acid biosynthesis: 2, 9
- long-chain fatty acid activation: 2, 5
- vancomycin resistance I: 1, 1
- L-lysine biosynthesis I: 1, 1
- superpathway of branched chain amino acid biosynthesis: 1, 1
- Xylene degradation: 1, 1
- Phenylalanine metabolism: 1, 2
- spermine and spermidine degradation I: 1, 1
- beta-alanine biosynthesis II: 1, 1
- acetoin degradation: 1, 7
- superpathway of cytosolic glycolysis (plants), pyruvate dehydrogenase and TCA cycle: 1, 3
- Chloroalkane and chloroalkene degradation: 1, 3
- isopropylamine degradation: 1, 3
- octane oxidation: 1, 3
- D-arabinose degradation II: 1, 0
- Cyanoamino acid metabolism: 1, 0
- pentose phosphate pathway (oxidative branch) I: 1, 1
- Inositol phosphate metabolism: 1, 1
- pyruvate fermentation to acetate and lactate I: 1, 4
- rutin degradation: 1, 1
- Carbon fixation pathways in prokaryotes: 1, 3
- Carbon fixation in photosynthetic organisms: 1, 1
- TCA cycle IV (2-oxoglutarate decarboxylase): 1, 1
- pyruvate fermentation to hexanol (engineered): 1, 2
- ophiobolin F biosynthesis: 1, 0
- L-leucine degradation I: 1, 4
- L-valine degradation I: 1, 4
- L-isoleucine degradation I: 1, 4
- ATP biosynthesis: 1, 9
- Butirosin and neomycin biosynthesis: 1, 1
- superpathway of purine nucleotides de novo biosynthesis II: 1, 1
- dipicolinate biosynthesis: 1, 2
- Penicillin and cephalosporin biosynthesis: 1, 2
- Aminoacyl-tRNA biosynthesis: 1, 1
- superoxide radicals degradation: 1, 1
- (aminomethyl)phosphonate degradation: 1, 1
- arsenic detoxification (mammals): 1, 3
- 1,3-propanediol biosynthesis (engineered): 1, 1
- glycerol degradation I: 1, 1
- molybdenum cofactor biosynthesis: 1, 3